Propanoate metabolism in Psychrobacter arcticus (strain DSM 17307 / 273-4)
Subsystem of Path2Models BMID000000141707, a genome-scale metabolic model of Psychrobacter arcticus (strain DSM 17307 / 273-4). It holds 22 reactions and 31 genes.
The model assigns no subsystems; reactions are grouped by the KEGG pathway of their KEGG reaction, so a group may be only a fragment of its pathway. Arrows are two-way because the pipeline did not curate directions.

1. Acetyl-CoA:acetyl-CoA C-acetyltransferase (MNXR341_i), EC 2.3.1.16, 2.3.1.9
   CoA + acetoacetyl-CoA(4-) <=> 2 acetyl-CoA(4-)  (intracellular)
   Genes: Psyc_0252 or Psyc_1169 or Psyc_1310 or Psyc_1398
   KEGG R00238

2. 3-Oxopropanoate:NAD+ oxidoreductase (decarboxylating, CoA-acetylating) (MNXR3607_i), EC 1.2.1.-, 1.2.1.18, 1.2.1.27
   CoA + 3-oxopropanoate + NAD(+) <=> NADH(2-) + CO(2) + acetyl-CoA(4-)  (intracellular)
   Genes: Psyc_0900
   KEGG R00705

3. 3-Oxopropanoate:NADP+ oxidoreductase (decarboxylating, CoA-acetylating) (MNXR5704_i), EC 1.2.1.-, 1.2.1.18
   CO(2) + acetyl-CoA(4-) + NADPH <=> CoA + 3-oxopropanoate + NADP(+)  (intracellular)
   Genes: Psyc_0900
   KEGG R00706

4. beta-alanine:2-oxoglutarate aminotransferase (MNXR32735_i), EC 2.6.1.19, 2.6.1.55
   3-oxopropanoate + L-glutamate <=> beta-alanine zwitterion + 2-oxoglutarate  (intracellular)
   Genes: Psyc_0809 or MetaCyc_GI3A_836_MONOMER
   KEGG R00908

5. L-Alanine:3-oxopropanoate aminotransferase (MNXR738_i), EC 2.6.1.18
   3-oxopropanoate + L-alanine zwitterion <=> beta-alanine zwitterion + pyruvate  (intracellular)
   Genes: Psyc_0809
   KEGG R00907

6. (2S,3R)-3-hydroxybutane-1,2,3-tricarboxylate pyruvate-lyase (succinate-forming) (MNXR3442_i), EC 4.1.3.30
   pyruvate + succinate(2-) <=> (2S,3R)-3-hydroxybutane-1,2,3-tricarboxylate  (intracellular)
   Genes: Psyc_1110 or MetaCyc_GI3A_1141_MONOMER
   KEGG R00409

7. (2S,3R)-3-Hydroxybutane-1,2,3-tricarboxylate hydro-lyase (MNXR3548_i), EC 4.2.1.99
   (2S,3R)-3-hydroxybutane-1,2,3-tricarboxylate <=> (Z)-but-2-ene-1,2,3-tricarboxylate + H2O  (intracellular)
   Genes: Psyc_0751 or MetaCyc_GI3A_778_MONOMER
   KEGG R04425

8. 2-Hydroxybutane-1,2,3-tricarboxylate hydro-lyase (MNXR3440_i), EC 4.2.1.79
   (2R,3S)-2-methylcitrate <=> (Z)-but-2-ene-1,2,3-tricarboxylate + H2O  (intracellular)
   Genes: Psyc_1117
   KEGG R04424

9. 3-oxopropanoate:NADP+ oxidoreductase (CoA-malonylating) (MNXR8994_i), EC 1.2.1.-, 1.2.1.18, 1.2.1.75
   H(+) + malonyl-CoA(5-) + NADPH <=> CoA + 3-oxopropanoate + NADP(+)  (intracellular)
   Genes: Psyc_0900
   KEGG R00740

10. Propan-2-ol:NADP+ oxidoreductase (MNXR643_i), EC 1.1.1.2, 1.1.1.80
   H(+) + acetone + NADPH <=> propan-2-ol + NADP(+)  (intracellular)
   Genes: MetaCyc_GI3A_2058_MONOMER
   KEGG R01550

11. Acetyl-CoA:carbon-dioxide ligase (ADP-forming) (MNXR358_i), EC 6.4.1.2
   H(+) + malonyl-CoA(5-) + ADP + phosphate <=> acetyl-CoA(4-) + ATP + bicarbonate  (intracellular)
   Genes: Psyc_0163 or Psyc_0434 or Psyc_1101 or Psyc_1102 or Psyc_1226 or Psyc_1227
   KEGG R00742

12. (S)-Methylmalonate semialdehyde:NAD+ oxidoreductase (CoA-propanoylating) (MNXR3609_i), EC 1.2.1.27
   CoA + NAD(+) + (S)-methylmalonate semialdehyde <=> NADH(2-) + CO(2) + propionyl-CoA(4-)  (intracellular)
   Genes: Psyc_0900
   KEGG R00935

13. 3-Oxopropanoate:NAD+ oxidoreductase (decarboxylating, CoA-acetylating) (MNXR15324_i), EC 1.2.1.18
   H(+) + NADH(2-) + (R)-methylmalonyl-CoA(5-) <=> CoA + NAD(+) + (S)-methylmalonate semialdehyde  (intracellular)
   Genes: Psyc_0900
   KEGG R03381

14. Propane-1,3-diol:NAD+ 1-oxidoreductase (MNXR15038_i), EC 1.1.1.1, 1.1.1.202
   H(+) + NADH(2-) + propanal <=> propan-1-ol + NAD(+)  (intracellular)
   Genes: MetaCyc_GI3A_11_MONOMER or MetaCyc_GI3A_1714_MONOMER or MetaCyc_GI3A_2058_MONOMER
   KEGG R02377

15. propanoyl-CoA:phosphate propanoyltransferase (MNXR4501_i), EC 2.3.1.8, 2.3.1.n10
   CoA + propanoyl phosphate <=> propionyl-CoA(4-) + phosphate  (intracellular)
   Genes: Psyc_0196
   KEGG R00921

16. Propionyladenylate:CoA propionyltransferase (MNXR5630_i), EC 6.2.1.1, 6.2.1.17
   H(+) + AMP + propionyl-CoA(4-) <=> CoA + propanoyl-AMP(1-)  (intracellular)
   Genes: Psyc_0899 or Psyc_0184 or Psyc_0821
   KEGG R00926

17. ATP:propanoate adenylyltransferase (MNXR5887_i), EC 2.8.3.1, 6.2.1.1, 6.2.1.17
   H(+) + ATP + propionate <=> diphosphate(3-) + propanoyl-AMP(1-)  (intracellular)
   Genes: Psyc_0899 or Psyc_0184 or Psyc_0821
   KEGG R01354

18. propanoyl-CoA:oxaloacetate C-propanoyltransferase (thioester-hydrolysing, 1-carboxyethyl-forming) (MNXR3444_i), EC 2.3.3.5, 4.1.3.31
   H2O + oxaloacetate + propionyl-CoA(4-) <=> H(+) + (2R,3S)-2-methylcitrate + CoA  (intracellular)
   Genes: Psyc_1111
   KEGG R00931

19. 3-Hydroxypropionyl-CoA hydro-lyase (MNXR4458_i), EC 4.2.1.116, 4.2.1.17
   H2O + acryloyl-CoA(4-) <=> 3-hydroxypropanoyl-CoA(4-)  (intracellular)
   Genes: Psyc_1399 or Psyc_1934
   KEGG R03045

20. ATP:propanoate phosphotransferase (MNXR4375_i), EC 2.7.2.1, 2.7.2.15
   ATP + propionate <=> propanoyl phosphate + ADP  (intracellular)
   Genes: Psyc_0197
   KEGG R01353

21. Succinate:CoA ligase (ADP-forming) (MNXR4958_i), EC 6.2.1.4, 6.2.1.5
   ADP + phosphate + succinyl-CoA(5-) <=> CoA + succinate(2-) + ATP  (intracellular)
   Genes: Psyc_0105 or Psyc_0106
   KEGG R00405

22. Succinate:CoA ligase (GDP-forming) (MNXR55927_i), EC 6.2.1.4
   H(+) + CoA + succinate(2-) + GTP <=> GDP(2-) + phosphate + succinyl-CoA(5-)  (intracellular)
   Genes: Psyc_0105 or Psyc_0106
   KEGG R00432